Reactions with no subsystem in Saccharomyces cerevisiae S288C (part 31 of 132)
Subsystem of modelSCE_Amylase (edkerk/pcSecYeastSpecies), a genome-scale metabolic model of Saccharomyces cerevisiae S288C. It holds 21266 reactions and 874 genes.

5780. r_YDR105C_subunit_degradation
   587 H2O + 587 ATP + YDR105C_subunit -> 587 H+ + 587 phosphate + 16 L-glutamate + 12 L-methionine + 33 L-alanine + 14 L-glutamine + 587 ADP + 17 L-aspartate + 28 L-glycine + 12 L-arginine + 23 L-asparagine + 43 L-serine + 12 L-cysteine + 6 L-histidine + 31 L-isoleucine + 12 L-proline + 39 L-threonine + 13 L-tryptophan + 22 L-tyrosine + 49 L-leucine + 13 L-lysine + 23 L-phenylalanine + 35 L-valine  (cytoplasm)

5781. YDR105C_COPII_TransM_ERGL1B_sec_Sec12p_Sar1p_Sec23p_Sec24p_Bet1p_Bos1p_complex Pre budding complex forming for soluble proteins (YDR105C_COPII_TransM_ERGL1B_sec_Sec12p_Sar1p_Sec23p_Sec24p_Bet1p_Bos1p_complex)
   H2O + GTP + YDR105C -> H+ + phosphate + GDP + YDR105C_COP_coated  (endoplasmic reticulum)

5782. YDR105C Mature (YDR105C_Mature)
   YDR105C -> YDR105C_mature  (Golgi)

5783. YDR135C ERAD misfold sec Kar2p complex (YDR135C_misfold_ERAD_sec_Kar2p_complex)
   38 H2O + 38 ATP + YDR135C -> 38 H+ + 38 phosphate + 38 ADP + YDR135C_misf  (endoplasmic reticulum)

5784. YDR135C_ERAD2B
   YDR135C_misf -> YDR135C_misf_G1  (endoplasmic reticulum)

5785. YDR135C_ER no real function3 (YDR135C_ERAD3B)
   YDR135C_misf_G1 -> YDR135C_misf_G2  (endoplasmic reticulum)

5786. YDR135C_ER no real function4 (YDR135C_ERAD4B)
   YDR135C_misf_G2 -> YDR135C_misf_G3  (endoplasmic reticulum)

5787. YDR135C_GPImisfoldII (YDR135C_ERAD5B)
   YDR135C_misf_G3 -> YDR135C_misf_G4  (endoplasmic reticulum)

5788. YDR135C_Survaliancecplx formation of misfoled protein_Yos9p_Hrd3p_Hrd1p_Usa1p_Der1p (YDR135C_ERADL_sec_Cue1p_Ubc6p_Ubc7p_Yos9p_Hrd1p_Hrd3p_Der1p_Usa1p_complex)
   YDR135C_misf_G4 -> YDR135C_misf_G5  (endoplasmic reticulum)

5789. YDR135C_cycle_accumulation
   YDR135C_misf -> YDR135C_misf2  (endoplasmic reticulum)

5790. YDR135C cycle accumulation sec acc kar2p complex (YDR135C_cycle_accumulation_sec_acc_Kar2p_complex)
   380 H2O + 380 ATP + YDR135C_misf2 -> 380 H+ + 380 phosphate + 380 ADP + YDR135C_misfolding_acc  (endoplasmic reticulum)

5791. YDR135C ERAD sec Dsk2p Rad23p Uba1p complex (YDR135C_ERAD7C_sec_Dsk2p_Rad23p_Uba1p_complex)
   YDR135C_misf_G6 -> YDR135C_misfolding  (cytoplasm)

5792. YDR135C_degradation_misfolding_c
   YDR135C_misfolding -> YDR135C_subunit  (cytoplasm)

5793. r_YDR135C_subunit_degradation
   1969 H2O + 1969 ATP + YDR135C_subunit -> 1969 H+ + 1969 phosphate + 78 L-glutamate + 35 L-methionine + 99 L-alanine + 56 L-glutamine + 1969 ADP + 65 L-aspartate + 84 L-glycine + 68 L-arginine + 86 L-asparagine + 116 L-serine + 20 L-cysteine + 29 L-histidine + 124 L-isoleucine + 44 L-proline + 86 L-threonine + 24 L-tryptophan + 53 L-tyrosine + 184 L-leucine + 88 L-lysine + 78 L-phenylalanine + 99 L-valine  (cytoplasm)

5794. YDR135C_COPII_TransM_ERGL1B_sec_Sec12p_Sar1p_Sec23p_Sec24p_Bet1p_Bos1p_complex Pre budding complex forming for soluble proteins (YDR135C_COPII_TransM_ERGL1B_sec_Sec12p_Sar1p_Sec23p_Sec24p_Bet1p_Bos1p_complex)
   H2O + GTP + YDR135C -> H+ + phosphate + GDP + YDR135C_COP_coated  (endoplasmic reticulum)

5795. YDR135C Mature (YDR135C_Mature)
   YDR135C -> YDR135C_mature  (Golgi)

5796. YDR148C folding into m (YDR148C_folding_m)
   YDR148C_peptide -> YDR148C_folding  (mitochondrion)

5797. YDR148C Misfolding (YDR148C_misfold_m)
   YDR148C_folding -> YDR148C_misfolding  (mitochondrion)

5798. YDR148C Misfolding (YDR148C_degradation_misfolding_m)
   YDR148C_misfolding -> YDR148C_subunit  (mitochondrion)

5799. YDR173C folding into n (YDR173C_folding_n)
   YDR173C_peptide -> YDR173C_folding  (nucleus)

5800. YDR173C Misfolding (YDR173C_misfold_n)
   YDR173C_folding -> YDR173C_misfolding  (nucleus)

5801. YDR173C Misfolding (YDR173C_degradation_misfolding_n)
   YDR173C_misfolding -> YDR173C_subunit  (nucleus)

5802. YDR178W folding into m (YDR178W_folding_m)
   YDR178W_peptide -> YDR178W_folding  (mitochondrion)

5803. YDR178W Misfolding (YDR178W_misfold_m)
   YDR178W_folding -> YDR178W_misfolding  (mitochondrion)

5804. YDR178W Misfolding (YDR178W_degradation_misfolding_m)
   YDR178W_misfolding -> YDR178W_subunit  (mitochondrion)

5805. YDR191W folding into n (YDR191W_folding_n)
   YDR191W_peptide -> YDR191W_folding  (nucleus)

5806. YDR191W Misfolding (YDR191W_misfold_n)
   YDR191W_folding -> YDR191W_misfolding  (nucleus)

5807. YDR191W Misfolding (YDR191W_degradation_misfolding_n)
   YDR191W_misfolding -> YDR191W_subunit  (nucleus)

5808. YDR196C ERAD misfold sec Kar2p complex (YDR196C_misfold_ERAD_sec_Kar2p_complex)
   6 H2O + 6 ATP + YDR196C -> 6 H+ + 6 phosphate + 6 ADP + YDR196C_misf  (endoplasmic reticulum)

5809. YDR196C_ERAD2B
   YDR196C_misf -> YDR196C_misf_G1  (endoplasmic reticulum)

5810. YDR196C_ER no real function3 (YDR196C_ERAD3B)
   YDR196C_misf_G1 -> YDR196C_misf_G2  (endoplasmic reticulum)

5811. YDR196C_ER no real function4 (YDR196C_ERAD4B)
   YDR196C_misf_G2 -> YDR196C_misf_G3  (endoplasmic reticulum)

5812. YDR196C_GPImisfoldII (YDR196C_ERAD5B)
   YDR196C_misf_G3 -> YDR196C_misf_G4  (endoplasmic reticulum)

5813. YDR196C_Survaliancecplx formation of misfoled protein_Yos9p_Hrd3p_Hrd1p_Usa1p_Der1p (YDR196C_ERADL_sec_Cue1p_Ubc6p_Ubc7p_Yos9p_Hrd1p_Hrd3p_Der1p_Usa1p_complex)
   YDR196C_misf_G4 -> YDR196C_misf_G5  (endoplasmic reticulum)

5814. YDR196C_cycle_accumulation
   YDR196C_misf -> YDR196C_misf2  (endoplasmic reticulum)

5815. YDR196C cycle accumulation sec acc kar2p complex (YDR196C_cycle_accumulation_sec_acc_Kar2p_complex)
   60 H2O + 60 ATP + YDR196C_misf2 -> 60 H+ + 60 phosphate + 60 ADP + YDR196C_misfolding_acc  (endoplasmic reticulum)

5816. YDR196C ERAD sec Dsk2p Rad23p Uba1p complex (YDR196C_ERAD7C_sec_Dsk2p_Rad23p_Uba1p_complex)
   YDR196C_misf_G6 -> YDR196C_misfolding  (cytoplasm)

5817. YDR196C_degradation_misfolding_c
   YDR196C_misfolding -> YDR196C_subunit  (cytoplasm)

5818. r_YDR196C_subunit_degradation
   313 H2O + 313 ATP + YDR196C_subunit -> 313 H+ + 313 phosphate + 16 L-glutamate + 9 L-methionine + 13 L-alanine + 11 L-glutamine + 313 ADP + 12 L-aspartate + 13 L-glycine + 14 L-arginine + 11 L-asparagine + 18 L-serine + 4 L-cysteine + 3 L-histidine + 14 L-isoleucine + 9 L-proline + 9 L-threonine + L-tryptophan + 11 L-tyrosine + 30 L-leucine + 18 L-lysine + 6 L-phenylalanine + 20 L-valine  (cytoplasm)

5819. YDR196C_s_COPII_normal_ERGL1A_sec_Sec12p_Sar1p_Sec23p_Sec24p_Erv29p_Bet1p_Bos1p_complex Pre budding complex forming for soluble proteins (YDR196C_COPII_normal_ERGL1A_sec_Sec12p_Sar1p_Sec23p_Sec24p_Erv29p_Bet1p_Bos1p_complex)
   H2O + GTP + YDR196C -> H+ + phosphate + GDP + YDR196C_COP_coated  (endoplasmic reticulum)

5820. YDR196C Mature (YDR196C_Mature)
   YDR196C -> YDR196C_mature  (Golgi)

5821. YDR196C_mature_GLER3_final demand (YDR196C_GLER3_Final_demand)
   YDR196C_mature -> YDR196C_folding  (endoplasmic reticulum)

5822. YDR204W folding into m (YDR204W_folding_m)
   YDR204W_peptide -> YDR204W_folding  (mitochondrion)

5823. YDR204W Misfolding (YDR204W_misfold_m)
   YDR204W_folding -> YDR204W_misfolding  (mitochondrion)

5824. YDR204W Misfolding (YDR204W_degradation_misfolding_m)
   YDR204W_misfolding -> YDR204W_subunit  (mitochondrion)

5825. YDR208W folding into n (YDR208W_folding_n)
   YDR208W_peptide -> YDR208W_folding  (nucleus)

5826. YDR208W Misfolding (YDR208W_misfold_n)
   YDR208W_folding -> YDR208W_misfolding  (nucleus)

5827. YDR208W Misfolding (YDR208W_degradation_misfolding_n)
   YDR208W_misfolding -> YDR208W_subunit  (nucleus)

5828. YDR231C folding into m (YDR231C_folding_m)
   YDR231C_peptide -> YDR231C_folding  (mitochondrion)

5829. YDR231C Misfolding (YDR231C_misfold_m)
   YDR231C_folding -> YDR231C_misfolding  (mitochondrion)

5830. YDR231C Misfolding (YDR231C_degradation_misfolding_m)
   YDR231C_misfolding -> YDR231C_subunit  (mitochondrion)

5831. YDR232W folding into m (YDR232W_folding_m)
   YDR232W_peptide -> YDR232W_folding  (mitochondrion)

5832. YDR232W Misfolding (YDR232W_misfold_m)
   YDR232W_folding -> YDR232W_misfolding  (mitochondrion)

5833. YDR232W Misfolding (YDR232W_degradation_misfolding_m)
   YDR232W_misfolding -> YDR232W_subunit  (mitochondrion)

5834. YDR234W folding into m (YDR234W_folding_m)
   YDR234W_peptide -> YDR234W_folding  (mitochondrion)

5835. YDR234W Misfolding (YDR234W_misfold_m)
   YDR234W_folding -> YDR234W_misfolding  (mitochondrion)

5836. YDR234W Misfolding (YDR234W_degradation_misfolding_m)
   YDR234W_misfolding -> YDR234W_subunit  (mitochondrion)

5837. YDR236C folding into m (YDR236C_folding_m)
   YDR236C_peptide -> YDR236C_folding  (mitochondrion)

5838. YDR236C Misfolding (YDR236C_misfold_m)
   YDR236C_folding -> YDR236C_misfolding  (mitochondrion)

5839. YDR236C Misfolding (YDR236C_degradation_misfolding_m)
   YDR236C_misfolding -> YDR236C_subunit  (mitochondrion)

5840. YDR256C folding into m (YDR256C_folding_m)
   YDR256C_peptide -> YDR256C_folding  (mitochondrion)

5841. YDR256C Misfolding (YDR256C_misfold_m)
   YDR256C_folding -> YDR256C_misfolding  (mitochondrion)

5842. YDR256C Misfolding (YDR256C_degradation_misfolding_m)
   YDR256C_misfolding -> YDR256C_subunit  (mitochondrion)

5843. YDR261C_degradation_misfolding_c
   YDR261C_misfolding -> YDR261C_subunit  (cytoplasm)

5844. r_YDR261C_subunit_degradation
   702 H2O + 702 ATP + YDR261C_subunit -> 702 H+ + 702 phosphate + 27 L-glutamate + 4 L-methionine + 34 L-alanine + 22 L-glutamine + 702 ADP + 33 L-aspartate + 32 L-glycine + 12 L-arginine + 43 L-asparagine + 45 L-serine + 5 L-cysteine + 11 L-histidine + 35 L-isoleucine + 15 L-proline + 49 L-threonine + 17 L-tryptophan + 26 L-tyrosine + 53 L-leucine + 30 L-lysine + 24 L-phenylalanine + 24 L-valine  (cytoplasm)

5845. YDR261C M8 GLNG Golgi N linked glycosylation I sec Och1p complex (YDR261C_GLNG_Golgi_N_linked_glycosylation_I_sec_Och1p_complex)
   15 GDP-alpha-D-mannose + YDR261C_M8 -> 15 GDP + YDR261C_M8_GNG_G1  (Golgi)

5846. YDR261C M8 GLNG Golgi N linked glycosylation II sec MPOLI complex (YDR261C_GLNG_Golgi_N_linked_glycosylation_II_sec_MPOLI_complex)
   135 GDP-alpha-D-mannose + YDR261C_M8_GNG_G1 -> 135 GDP + YDR261C_M8_GNG_G2  (Golgi)

5847. YDR261C M8 GLNG Golgi N linked glycosylation III sec MPoLII complex (YDR261C_GLNG_Golgi_N_linked_glycosylation_III_sec_MPoLII_complex)
   450 GDP-alpha-D-mannose + YDR261C_M8_GNG_G2 -> 450 GDP + YDR261C_M8_GNG_G3  (Golgi)

5848. YDR261C M8 GLNG Golgi N linked glycosylation II sec Mnn1p Mnn2p Mnn5p complex (YDR261C_GLNG_Golgi_N_linked_glycosylation_II_sec_Mnn1p_Mnn2p_Mnn5p_complex)
   15 GDP-alpha-D-mannose + YDR261C_M8_GNG_G3 -> 15 GDP + YDR261C_M8_GNG_G4  (Golgi)

5849. YDR261C_M8_GNG_G4 Mature (YDR261C_Mature)
   YDR261C_M8_GNG_G4 -> YDR261C_M8_GNG_G4_mature  (Golgi)

5850. YDR268W folding into m (YDR268W_folding_m)
   YDR268W_peptide -> YDR268W_folding  (mitochondrion)

5851. YDR268W Misfolding (YDR268W_misfold_m)
   YDR268W_folding -> YDR268W_misfolding  (mitochondrion)

5852. YDR268W Misfolding (YDR268W_degradation_misfolding_m)
   YDR268W_misfolding -> YDR268W_subunit  (mitochondrion)

5853. YDR270W ERAD misfold sec Kar2p complex (YDR270W_misfold_ERAD_sec_Kar2p_complex)
   25 H2O + 25 ATP + YDR270W -> 25 H+ + 25 phosphate + 25 ADP + YDR270W_misf  (endoplasmic reticulum)

5854. YDR270W_ERAD2B
   YDR270W_misf -> YDR270W_misf_G1  (endoplasmic reticulum)

5855. YDR270W_ER no real function3 (YDR270W_ERAD3B)
   YDR270W_misf_G1 -> YDR270W_misf_G2  (endoplasmic reticulum)

5856. YDR270W_ER no real function4 (YDR270W_ERAD4B)
   YDR270W_misf_G2 -> YDR270W_misf_G3  (endoplasmic reticulum)

5857. YDR270W_GPImisfoldII (YDR270W_ERAD5B)
   YDR270W_misf_G3 -> YDR270W_misf_G4  (endoplasmic reticulum)

5858. YDR270W_Survaliancecplx formation of misfoled protein_Yos9p_Hrd3p_Hrd1p_Usa1p_Der1p (YDR270W_ERADL_sec_Cue1p_Ubc6p_Ubc7p_Yos9p_Hrd1p_Hrd3p_Der1p_Usa1p_complex)
   YDR270W_misf_G4 -> YDR270W_misf_G5  (endoplasmic reticulum)

5859. YDR270W_cycle_accumulation
   YDR270W_misf -> YDR270W_misf2  (endoplasmic reticulum)

5860. YDR270W cycle accumulation sec acc kar2p complex (YDR270W_cycle_accumulation_sec_acc_Kar2p_complex)
   250 H2O + 250 ATP + YDR270W_misf2 -> 250 H+ + 250 phosphate + 250 ADP + YDR270W_misfolding_acc  (endoplasmic reticulum)

5861. YDR270W ERAD sec Dsk2p Rad23p Uba1p complex (YDR270W_ERAD7C_sec_Dsk2p_Rad23p_Uba1p_complex)
   YDR270W_misf_G6 -> YDR270W_misfolding  (cytoplasm)

5862. YDR270W_degradation_misfolding_c
   YDR270W_misfolding -> YDR270W_subunit  (cytoplasm)

5863. r_YDR270W_subunit_degradation
   1305 H2O + 1305 ATP + YDR270W_subunit -> 1305 H+ + 1305 phosphate + 62 L-glutamate + 27 L-methionine + 63 L-alanine + 22 L-glutamine + 1305 ADP + 51 L-aspartate + 69 L-glycine + 25 L-arginine + 50 L-asparagine + 82 L-serine + 28 L-cysteine + 12 L-histidine + 96 L-isoleucine + 29 L-proline + 76 L-threonine + 9 L-tryptophan + 26 L-tyrosine + 90 L-leucine + 60 L-lysine + 45 L-phenylalanine + 83 L-valine  (cytoplasm)

5864. YDR270W_COPII_TransM_ERGL1B_sec_Sec12p_Sar1p_Sec23p_Sec24p_Bet1p_Bos1p_complex Pre budding complex forming for soluble proteins (YDR270W_COPII_TransM_ERGL1B_sec_Sec12p_Sar1p_Sec23p_Sec24p_Bet1p_Bos1p_complex)
   H2O + GTP + YDR270W -> H+ + phosphate + GDP + YDR270W_COP_coated  (endoplasmic reticulum)

5865. YDR270W Mature (YDR270W_Mature)
   YDR270W -> YDR270W_mature  (Golgi)

5866. YDR270W mature transportFromGolgiToOthercompartment (YDR270W_transportFromGolgiToOthercompartment)
   YDR270W_mature -> YDR270W_folding  (Golgi)

5867. YDR284C ERAD misfold sec Kar2p complex (YDR284C_misfold_ERAD_sec_Kar2p_complex)
   7 H2O + 7 ATP + YDR284C -> 7 H+ + 7 phosphate + 7 ADP + YDR284C_misf  (endoplasmic reticulum)

5868. YDR284C_ERAD2B
   YDR284C_misf -> YDR284C_misf_G1  (endoplasmic reticulum)

5869. YDR284C_ER no real function3 (YDR284C_ERAD3B)
   YDR284C_misf_G1 -> YDR284C_misf_G2  (endoplasmic reticulum)

5870. YDR284C_ER no real function4 (YDR284C_ERAD4B)
   YDR284C_misf_G2 -> YDR284C_misf_G3  (endoplasmic reticulum)

5871. YDR284C_GPImisfoldII (YDR284C_ERAD5B)
   YDR284C_misf_G3 -> YDR284C_misf_G4  (endoplasmic reticulum)

5872. YDR284C_Survaliancecplx formation of misfoled protein_Yos9p_Hrd3p_Hrd1p_Usa1p_Der1p (YDR284C_ERADL_sec_Cue1p_Ubc6p_Ubc7p_Yos9p_Hrd1p_Hrd3p_Der1p_Usa1p_complex)
   YDR284C_misf_G4 -> YDR284C_misf_G5  (endoplasmic reticulum)

5873. YDR284C_cycle_accumulation
   YDR284C_misf -> YDR284C_misf2  (endoplasmic reticulum)

5874. YDR284C cycle accumulation sec acc kar2p complex (YDR284C_cycle_accumulation_sec_acc_Kar2p_complex)
   70 H2O + 70 ATP + YDR284C_misf2 -> 70 H+ + 70 phosphate + 70 ADP + YDR284C_misfolding_acc  (endoplasmic reticulum)

5875. YDR284C ERAD sec Dsk2p Rad23p Uba1p complex (YDR284C_ERAD7C_sec_Dsk2p_Rad23p_Uba1p_complex)
   YDR284C_misf_G6 -> YDR284C_misfolding  (cytoplasm)

5876. YDR284C_degradation_misfolding_c
   YDR284C_misfolding -> YDR284C_subunit  (cytoplasm)

5877. r_YDR284C_subunit_degradation
   348 H2O + 348 ATP + YDR284C_subunit -> 348 H+ + 348 phosphate + 11 L-glutamate + 9 L-methionine + 11 L-alanine + 7 L-glutamine + 348 ADP + 16 L-aspartate + 13 L-glycine + 15 L-arginine + 8 L-asparagine + 17 L-serine + 3 L-cysteine + 9 L-histidine + 19 L-isoleucine + 18 L-proline + 17 L-threonine + 4 L-tryptophan + 12 L-tyrosine + 41 L-leucine + 5 L-lysine + 21 L-phenylalanine + 13 L-valine  (cytoplasm)

5878. YDR284C_COPII_TransM_ERGL1B_sec_Sec12p_Sar1p_Sec23p_Sec24p_Bet1p_Bos1p_complex Pre budding complex forming for soluble proteins (YDR284C_COPII_TransM_ERGL1B_sec_Sec12p_Sar1p_Sec23p_Sec24p_Bet1p_Bos1p_complex)
   H2O + GTP + YDR284C -> H+ + phosphate + GDP + YDR284C_COP_coated  (endoplasmic reticulum)

5879. YDR284C Mature (YDR284C_Mature)
   YDR284C -> YDR284C_mature  (Golgi)

5880. YDR294C ERAD misfold sec Kar2p complex (YDR294C_misfold_ERAD_sec_Kar2p_complex)
   15 H2O + 15 ATP + YDR294C -> 15 H+ + 15 phosphate + 15 ADP + YDR294C_misf  (endoplasmic reticulum)

5881. YDR294C_ERAD2B
   YDR294C_misf -> YDR294C_misf_G1  (endoplasmic reticulum)

5882. YDR294C_ER no real function3 (YDR294C_ERAD3B)
   YDR294C_misf_G1 -> YDR294C_misf_G2  (endoplasmic reticulum)

5883. YDR294C_ER no real function4 (YDR294C_ERAD4B)
   YDR294C_misf_G2 -> YDR294C_misf_G3  (endoplasmic reticulum)

5884. YDR294C_GPImisfoldII (YDR294C_ERAD5B)
   YDR294C_misf_G3 -> YDR294C_misf_G4  (endoplasmic reticulum)

5885. YDR294C_Survaliancecplx formation of misfoled protein_Yos9p_Hrd3p_Hrd1p_Usa1p_Der1p (YDR294C_ERADL_sec_Cue1p_Ubc6p_Ubc7p_Yos9p_Hrd1p_Hrd3p_Der1p_Usa1p_complex)
   YDR294C_misf_G4 -> YDR294C_misf_G5  (endoplasmic reticulum)

5886. YDR294C_cycle_accumulation
   YDR294C_misf -> YDR294C_misf2  (endoplasmic reticulum)

5887. YDR294C cycle accumulation sec acc kar2p complex (YDR294C_cycle_accumulation_sec_acc_Kar2p_complex)
   150 H2O + 150 ATP + YDR294C_misf2 -> 150 H+ + 150 phosphate + 150 ADP + YDR294C_misfolding_acc  (endoplasmic reticulum)

5888. YDR294C ERAD sec Dsk2p Rad23p Uba1p complex (YDR294C_ERAD7C_sec_Dsk2p_Rad23p_Uba1p_complex)
   YDR294C_misf_G6 -> YDR294C_misfolding  (cytoplasm)

5889. YDR294C_degradation_misfolding_c
   YDR294C_misfolding -> YDR294C_subunit  (cytoplasm)

5890. r_YDR294C_subunit_degradation
   765 H2O + 765 ATP + YDR294C_subunit -> 765 H+ + 765 phosphate + 29 L-glutamate + 19 L-methionine + 37 L-alanine + 15 L-glutamine + 765 ADP + 29 L-aspartate + 47 L-glycine + 21 L-arginine + 26 L-asparagine + 43 L-serine + 9 L-cysteine + 19 L-histidine + 37 L-isoleucine + 29 L-proline + 31 L-threonine + 7 L-tryptophan + 27 L-tyrosine + 59 L-leucine + 40 L-lysine + 24 L-phenylalanine + 42 L-valine  (cytoplasm)

5891. YDR294C_s_COPII_normal_ERGL1A_sec_Sec12p_Sar1p_Sec23p_Sec24p_Erv29p_Bet1p_Bos1p_complex Pre budding complex forming for soluble proteins (YDR294C_COPII_normal_ERGL1A_sec_Sec12p_Sar1p_Sec23p_Sec24p_Erv29p_Bet1p_Bos1p_complex)
   H2O + GTP + YDR294C -> H+ + phosphate + GDP + YDR294C_COP_coated  (endoplasmic reticulum)

5892. YDR294C Mature (YDR294C_Mature)
   YDR294C -> YDR294C_mature  (Golgi)

5893. YDR294C_mature_GLER3_final demand (YDR294C_GLER3_Final_demand)
   YDR294C_mature -> YDR294C_folding  (endoplasmic reticulum)

5894. YDR297W ERAD misfold sec Kar2p complex (YDR297W_misfold_ERAD_sec_Kar2p_complex)
   9 H2O + 9 ATP + YDR297W -> 9 H+ + 9 phosphate + 9 ADP + YDR297W_misf  (endoplasmic reticulum)

5895. YDR297W_ERAD2B
   YDR297W_misf -> YDR297W_misf_G1  (endoplasmic reticulum)

5896. YDR297W_ER no real function3 (YDR297W_ERAD3B)
   YDR297W_misf_G1 -> YDR297W_misf_G2  (endoplasmic reticulum)

5897. YDR297W_ER no real function4 (YDR297W_ERAD4B)
   YDR297W_misf_G2 -> YDR297W_misf_G3  (endoplasmic reticulum)

5898. YDR297W_GPImisfoldII (YDR297W_ERAD5B)
   YDR297W_misf_G3 -> YDR297W_misf_G4  (endoplasmic reticulum)

5899. YDR297W sec Cue1p Ubc6p Ubc7p Hrd1p Hrd3p Der1p complex (YDR297W_ERADM_sec_Cue1p_Ubc6p_Ubc7p_Hrd1p_Hrd3p_Der1p_complex)
   YDR297W_misf_G4 -> YDR297W_misf_G5  (endoplasmic reticulum)

5900. YDR297W_ERADM2_sec_Cue1p_Ubc6p_Ubc7p_Doa10p_complex
   YDR297W_misf_G4 -> YDR297W_misf_G5  (endoplasmic reticulum)

5901. YDR297W_cycle_accumulation
   YDR297W_misf -> YDR297W_misf2  (endoplasmic reticulum)

5902. YDR297W cycle accumulation sec acc kar2p complex (YDR297W_cycle_accumulation_sec_acc_Kar2p_complex)
   90 H2O + 90 ATP + YDR297W_misf2 -> 90 H+ + 90 phosphate + 90 ADP + YDR297W_misfolding_acc  (endoplasmic reticulum)

5903. YDR297W ERAD sec Dsk2p Rad23p Uba1p complex (YDR297W_ERAD7C_sec_Dsk2p_Rad23p_Uba1p_complex)
   YDR297W_misf_G6 -> YDR297W_misfolding  (cytoplasm)

5904. YDR297W_degradation_misfolding_c
   YDR297W_misfolding -> YDR297W_subunit  (cytoplasm)

5905. r_YDR297W_subunit_degradation
   453 H2O + 453 ATP + YDR297W_subunit -> 453 H+ + 453 phosphate + 22 L-glutamate + 15 L-methionine + 30 L-alanine + 12 L-glutamine + 453 ADP + 12 L-aspartate + 17 L-glycine + 11 L-arginine + 16 L-asparagine + 10 L-serine + L-cysteine + 18 L-histidine + 20 L-isoleucine + 15 L-proline + 20 L-threonine + 6 L-tryptophan + 17 L-tyrosine + 34 L-leucine + 25 L-lysine + 31 L-phenylalanine + 18 L-valine  (cytoplasm)

5906. YDR297W_COPII_TransM_ERGL1B_sec_Sec12p_Sar1p_Sec23p_Sec24p_Bet1p_Bos1p_complex Pre budding complex forming for soluble proteins (YDR297W_COPII_TransM_ERGL1B_sec_Sec12p_Sar1p_Sec23p_Sec24p_Bet1p_Bos1p_complex)
   H2O + GTP + YDR297W -> H+ + phosphate + GDP + YDR297W_COP_coated  (endoplasmic reticulum)

5907. YDR297W Mature (YDR297W_Mature)
   YDR297W -> YDR297W_mature  (Golgi)

5908. YDR298C folding into m (YDR298C_folding_m)
   YDR298C_peptide -> YDR298C_folding  (mitochondrion)

5909. YDR298C Misfolding (YDR298C_misfold_m)
   YDR298C_folding -> YDR298C_misfolding  (mitochondrion)

5910. YDR298C Misfolding (YDR298C_degradation_misfolding_m)
   YDR298C_misfolding -> YDR298C_subunit  (mitochondrion)

5911. YDR302W ERAD misfold sec Kar2p complex (YDR302W_misfold_ERAD_sec_Kar2p_complex)
   6 H2O + 6 ATP + YDR302W -> 6 H+ + 6 phosphate + 6 ADP + YDR302W_misf  (endoplasmic reticulum)

5912. YDR302W_ERAD2B
   YDR302W_misf -> YDR302W_misf_G1  (endoplasmic reticulum)

5913. YDR302W_ER no real function3 (YDR302W_ERAD3B)
   YDR302W_misf_G1 -> YDR302W_misf_G2  (endoplasmic reticulum)

5914. YDR302W_ER no real function4 (YDR302W_ERAD4B)
   YDR302W_misf_G2 -> YDR302W_misf_G3  (endoplasmic reticulum)

5915. YDR302W_GPImisfoldII (YDR302W_ERAD5B)
   YDR302W_misf_G3 -> YDR302W_misf_G4  (endoplasmic reticulum)

5916. YDR302W sec Cue1p Ubc6p Ubc7p Hrd1p Hrd3p Der1p complex (YDR302W_ERADM_sec_Cue1p_Ubc6p_Ubc7p_Hrd1p_Hrd3p_Der1p_complex)
   YDR302W_misf_G4 -> YDR302W_misf_G5  (endoplasmic reticulum)

5917. YDR302W_ERADM2_sec_Cue1p_Ubc6p_Ubc7p_Doa10p_complex
   YDR302W_misf_G4 -> YDR302W_misf_G5  (endoplasmic reticulum)

5918. YDR302W_cycle_accumulation
   YDR302W_misf -> YDR302W_misf2  (endoplasmic reticulum)

5919. YDR302W cycle accumulation sec acc kar2p complex (YDR302W_cycle_accumulation_sec_acc_Kar2p_complex)
   60 H2O + 60 ATP + YDR302W_misf2 -> 60 H+ + 60 phosphate + 60 ADP + YDR302W_misfolding_acc  (endoplasmic reticulum)

5920. YDR302W ERAD sec Dsk2p Rad23p Uba1p complex (YDR302W_ERAD7C_sec_Dsk2p_Rad23p_Uba1p_complex)
   YDR302W_misf_G6 -> YDR302W_misfolding  (cytoplasm)

5921. YDR302W_degradation_misfolding_c
   YDR302W_misfolding -> YDR302W_subunit  (cytoplasm)

5922. r_YDR302W_subunit_degradation
   284 H2O + 284 ATP + YDR302W_subunit -> 284 H+ + 284 phosphate + 2 L-glutamate + 5 L-methionine + 9 L-alanine + 4 L-glutamine + 284 ADP + 9 L-aspartate + 11 L-glycine + 6 L-arginine + 9 L-asparagine + 10 L-serine + 4 L-cysteine + 4 L-histidine + 15 L-isoleucine + 12 L-proline + 18 L-threonine + 7 L-tryptophan + 14 L-tyrosine + 28 L-leucine + 15 L-lysine + 15 L-phenylalanine + 23 L-valine  (cytoplasm)

5923. YDR302W_COPII_TransM_ERGL1B_sec_Sec12p_Sar1p_Sec23p_Sec24p_Bet1p_Bos1p_complex Pre budding complex forming for soluble proteins (YDR302W_COPII_TransM_ERGL1B_sec_Sec12p_Sar1p_Sec23p_Sec24p_Bet1p_Bos1p_complex)
   H2O + GTP + YDR302W -> H+ + phosphate + GDP + YDR302W_COP_coated  (endoplasmic reticulum)

5924. YDR302W Mature (YDR302W_Mature)
   YDR302W -> YDR302W_mature  (Golgi)

5925. YDR315C folding into n (YDR315C_folding_n)
   YDR315C_peptide -> YDR315C_folding  (nucleus)

5926. YDR315C Misfolding (YDR315C_misfold_n)
   YDR315C_folding -> YDR315C_misfolding  (nucleus)

5927. YDR315C Misfolding (YDR315C_degradation_misfolding_n)
   YDR315C_misfolding -> YDR315C_subunit  (nucleus)

5928. YDR322C_A folding into m (YDR322C_A_folding_m)
   YDR322C_A_peptide -> YDR322C_A_folding  (mitochondrion)

5929. YDR322C_A Misfolding (YDR322C_A_misfold_m)
   YDR322C_A_folding -> YDR322C_A_misfolding  (mitochondrion)

5930. YDR322C_A Misfolding (YDR322C_A_degradation_misfolding_m)
   YDR322C_A_misfolding -> YDR322C_A_subunit  (mitochondrion)

5931. YDR342C_degradation_misfolding_c
   YDR342C_misfolding -> YDR342C_subunit  (cytoplasm)

5932. r_YDR342C_subunit_degradation
   741 H2O + 741 ATP + YDR342C_subunit -> 741 H+ + 741 phosphate + 29 L-glutamate + 21 L-methionine + 45 L-alanine + 13 L-glutamine + 741 ADP + 15 L-aspartate + 53 L-glycine + 20 L-arginine + 18 L-asparagine + 44 L-serine + 11 L-cysteine + 6 L-histidine + 47 L-isoleucine + 22 L-proline + 33 L-threonine + 13 L-tryptophan + 25 L-tyrosine + 41 L-leucine + 26 L-lysine + 35 L-phenylalanine + 54 L-valine  (cytoplasm)

5933. YDR342C M8 GLNG Golgi N linked glycosylation I sec Och1p complex (YDR342C_GLNG_Golgi_N_linked_glycosylation_I_sec_Och1p_complex)
   2 GDP-alpha-D-mannose + YDR342C_M8 -> 2 GDP + YDR342C_M8_GNG_G1  (Golgi)

5934. YDR342C M8 GLNG Golgi N linked glycosylation II sec MPOLI complex (YDR342C_GLNG_Golgi_N_linked_glycosylation_II_sec_MPOLI_complex)
   18 GDP-alpha-D-mannose + YDR342C_M8_GNG_G1 -> 18 GDP + YDR342C_M8_GNG_G2  (Golgi)

5935. YDR342C M8 GLNG Golgi N linked glycosylation III sec MPoLII complex (YDR342C_GLNG_Golgi_N_linked_glycosylation_III_sec_MPoLII_complex)
   60 GDP-alpha-D-mannose + YDR342C_M8_GNG_G2 -> 60 GDP + YDR342C_M8_GNG_G3  (Golgi)

5936. YDR342C M8 GLNG Golgi N linked glycosylation II sec Mnn1p Mnn2p Mnn5p complex (YDR342C_GLNG_Golgi_N_linked_glycosylation_II_sec_Mnn1p_Mnn2p_Mnn5p_complex)
   2 GDP-alpha-D-mannose + YDR342C_M8_GNG_G3 -> 2 GDP + YDR342C_M8_GNG_G4  (Golgi)

5937. YDR342C_M8_GNG_G4 Mature (YDR342C_Mature)
   YDR342C_M8_GNG_G4 -> YDR342C_M8_GNG_G4_mature  (Golgi)

5938. YDR343C_degradation_misfolding_c
   YDR343C_misfolding -> YDR343C_subunit  (cytoplasm)

5939. r_YDR343C_subunit_degradation
   741 H2O + 741 ATP + YDR343C_subunit -> 741 H+ + 741 phosphate + 29 L-glutamate + 21 L-methionine + 46 L-alanine + 13 L-glutamine + 741 ADP + 15 L-aspartate + 53 L-glycine + 20 L-arginine + 18 L-asparagine + 44 L-serine + 11 L-cysteine + 6 L-histidine + 47 L-isoleucine + 22 L-proline + 32 L-threonine + 13 L-tryptophan + 25 L-tyrosine + 41 L-leucine + 26 L-lysine + 35 L-phenylalanine + 54 L-valine  (cytoplasm)

5940. YDR343C M8 GLNG Golgi N linked glycosylation I sec Och1p complex (YDR343C_GLNG_Golgi_N_linked_glycosylation_I_sec_Och1p_complex)
   2 GDP-alpha-D-mannose + YDR343C_M8 -> 2 GDP + YDR343C_M8_GNG_G1  (Golgi)

5941. YDR343C M8 GLNG Golgi N linked glycosylation II sec MPOLI complex (YDR343C_GLNG_Golgi_N_linked_glycosylation_II_sec_MPOLI_complex)
   18 GDP-alpha-D-mannose + YDR343C_M8_GNG_G1 -> 18 GDP + YDR343C_M8_GNG_G2  (Golgi)

5942. YDR343C M8 GLNG Golgi N linked glycosylation III sec MPoLII complex (YDR343C_GLNG_Golgi_N_linked_glycosylation_III_sec_MPoLII_complex)
   60 GDP-alpha-D-mannose + YDR343C_M8_GNG_G2 -> 60 GDP + YDR343C_M8_GNG_G3  (Golgi)

5943. YDR343C M8 GLNG Golgi N linked glycosylation II sec Mnn1p Mnn2p Mnn5p complex (YDR343C_GLNG_Golgi_N_linked_glycosylation_II_sec_Mnn1p_Mnn2p_Mnn5p_complex)
   2 GDP-alpha-D-mannose + YDR343C_M8_GNG_G3 -> 2 GDP + YDR343C_M8_GNG_G4  (Golgi)

5944. YDR343C_M8_GNG_G4 Mature (YDR343C_Mature)
   YDR343C_M8_GNG_G4 -> YDR343C_M8_GNG_G4_mature  (Golgi)

5945. YDR345C_degradation_misfolding_c
   YDR345C_misfolding -> YDR345C_subunit  (cytoplasm)

5946. r_YDR345C_subunit_degradation
   737 H2O + 737 ATP + YDR345C_subunit -> 737 H+ + 737 phosphate + 22 L-glutamate + 26 L-methionine + 42 L-alanine + 18 L-glutamine + 737 ADP + 19 L-aspartate + 57 L-glycine + 17 L-arginine + 24 L-asparagine + 41 L-serine + 15 L-cysteine + 3 L-histidine + 41 L-isoleucine + 21 L-proline + 31 L-threonine + 11 L-tryptophan + 28 L-tyrosine + 36 L-leucine + 24 L-lysine + 43 L-phenylalanine + 49 L-valine  (cytoplasm)

5947. YDR345C M8 GLNG Golgi N linked glycosylation I sec Och1p complex (YDR345C_GLNG_Golgi_N_linked_glycosylation_I_sec_Och1p_complex)
   2 GDP-alpha-D-mannose + YDR345C_M8 -> 2 GDP + YDR345C_M8_GNG_G1  (Golgi)

5948. YDR345C M8 GLNG Golgi N linked glycosylation II sec MPOLI complex (YDR345C_GLNG_Golgi_N_linked_glycosylation_II_sec_MPOLI_complex)
   18 GDP-alpha-D-mannose + YDR345C_M8_GNG_G1 -> 18 GDP + YDR345C_M8_GNG_G2  (Golgi)

5949. YDR345C M8 GLNG Golgi N linked glycosylation III sec MPoLII complex (YDR345C_GLNG_Golgi_N_linked_glycosylation_III_sec_MPoLII_complex)
   60 GDP-alpha-D-mannose + YDR345C_M8_GNG_G2 -> 60 GDP + YDR345C_M8_GNG_G3  (Golgi)

5950. YDR345C M8 GLNG Golgi N linked glycosylation II sec Mnn1p Mnn2p Mnn5p complex (YDR345C_GLNG_Golgi_N_linked_glycosylation_II_sec_Mnn1p_Mnn2p_Mnn5p_complex)
   2 GDP-alpha-D-mannose + YDR345C_M8_GNG_G3 -> 2 GDP + YDR345C_M8_GNG_G4  (Golgi)

5951. YDR345C_M8_GNG_G4 Mature (YDR345C_Mature)
   YDR345C_M8_GNG_G4 -> YDR345C_M8_GNG_G4_mature  (Golgi)

5952. YDR352W ERAD misfold sec Kar2p complex (YDR352W_misfold_ERAD_sec_Kar2p_complex)
   8 H2O + 8 ATP + YDR352W -> 8 H+ + 8 phosphate + 8 ADP + YDR352W_misf  (endoplasmic reticulum)

5953. YDR352W_ERAD2B
   YDR352W_misf -> YDR352W_misf_G1  (endoplasmic reticulum)

5954. YDR352W_ER no real function3 (YDR352W_ERAD3B)
   YDR352W_misf_G1 -> YDR352W_misf_G2  (endoplasmic reticulum)

5955. YDR352W_ER no real function4 (YDR352W_ERAD4B)
   YDR352W_misf_G2 -> YDR352W_misf_G3  (endoplasmic reticulum)

5956. YDR352W_GPImisfoldII (YDR352W_ERAD5B)
   YDR352W_misf_G3 -> YDR352W_misf_G4  (endoplasmic reticulum)

5957. YDR352W_Survaliancecplx formation of misfoled protein_Yos9p_Hrd3p_Hrd1p_Usa1p_Der1p (YDR352W_ERADL_sec_Cue1p_Ubc6p_Ubc7p_Yos9p_Hrd1p_Hrd3p_Der1p_Usa1p_complex)
   YDR352W_misf_G4 -> YDR352W_misf_G5  (endoplasmic reticulum)

5958. YDR352W_cycle_accumulation
   YDR352W_misf -> YDR352W_misf2  (endoplasmic reticulum)

5959. YDR352W cycle accumulation sec acc kar2p complex (YDR352W_cycle_accumulation_sec_acc_Kar2p_complex)
   80 H2O + 80 ATP + YDR352W_misf2 -> 80 H+ + 80 phosphate + 80 ADP + YDR352W_misfolding_acc  (endoplasmic reticulum)

5960. YDR352W ERAD sec Dsk2p Rad23p Uba1p complex (YDR352W_ERAD7C_sec_Dsk2p_Rad23p_Uba1p_complex)
   YDR352W_misf_G6 -> YDR352W_misfolding  (cytoplasm)

5961. YDR352W_degradation_misfolding_c
   YDR352W_misfolding -> YDR352W_subunit  (cytoplasm)

5962. r_YDR352W_subunit_degradation
   384 H2O + 384 ATP + YDR352W_subunit -> 384 H+ + 384 phosphate + 19 L-glutamate + 3 L-methionine + 20 L-alanine + 14 L-glutamine + 384 ADP + 11 L-aspartate + 21 L-glycine + 13 L-arginine + 12 L-asparagine + 28 L-serine + 4 L-cysteine + 3 L-histidine + 22 L-isoleucine + 13 L-proline + 21 L-threonine + 2 L-tryptophan + 17 L-tyrosine + 40 L-leucine + 8 L-lysine + 15 L-phenylalanine + 11 L-valine  (cytoplasm)

5963. YDR352W_COPII_TransM_ERGL1B_sec_Sec12p_Sar1p_Sec23p_Sec24p_Bet1p_Bos1p_complex Pre budding complex forming for soluble proteins (YDR352W_COPII_TransM_ERGL1B_sec_Sec12p_Sar1p_Sec23p_Sec24p_Bet1p_Bos1p_complex)
   H2O + GTP + YDR352W -> H+ + phosphate + GDP + YDR352W_COP_coated  (endoplasmic reticulum)

5964. YDR352W Mature (YDR352W_Mature)
   YDR352W -> YDR352W_mature  (Golgi)

5965. YDR353W_DSB_PDI_BIP_NEFS_complex Formation of folding complex with Kar2ATP and disulfide bond formation (YDR353W_DSB_sec_BIP_NEFS_complex)
   8 H2O + 8 ATP + YDR353W -> 8 H+ + 8 phosphate + 8 ADP + YDR353W_Kar2ATPcplx  (endoplasmic reticulum)

5966. YDR353W DSB ERAD sec Dsk2p Rad23p Uba1p complex (YDR353W_ERAD7C_sec_Dsk2p_Rad23p_Uba1p_complex)
   YDR353W_DSB_misf_G6 -> YDR353W_misfolding  (cytoplasm)

5967. YDR353W_degradation_misfolding_c
   YDR353W_misfolding -> YDR353W_subunit  (cytoplasm)

5968. r_YDR353W_subunit_degradation
   414 H2O + 414 ATP + YDR353W_subunit -> 414 H+ + 414 phosphate + 24 L-glutamate + 10 L-methionine + 36 L-alanine + 8 L-glutamine + 414 ADP + 15 L-aspartate + 29 L-glycine + 10 L-arginine + 10 L-asparagine + 19 L-serine + 4 L-cysteine + 5 L-histidine + 22 L-isoleucine + 13 L-proline + 28 L-threonine + 2 L-tryptophan + 9 L-tyrosine + 24 L-leucine + 24 L-lysine + 11 L-phenylalanine + 17 L-valine  (cytoplasm)

5969. YDR353W_DSB Mature (YDR353W_Mature)
   YDR353W_DSB -> YDR353W_DSB_mature  (Golgi)

5970. YDR354W folding into n (YDR354W_folding_n)
   YDR354W_peptide -> YDR354W_folding  (nucleus)

5971. YDR354W Misfolding (YDR354W_misfold_n)
   YDR354W_folding -> YDR354W_misfolding  (nucleus)

5972. YDR354W Misfolding (YDR354W_degradation_misfolding_n)
   YDR354W_misfolding -> YDR354W_subunit  (nucleus)

5973. YDR367W ERAD misfold sec Kar2p complex (YDR367W_misfold_ERAD_sec_Kar2p_complex)
   6 H2O + 6 ATP + YDR367W -> 6 H+ + 6 phosphate + 6 ADP + YDR367W_misf  (endoplasmic reticulum)

5974. YDR367W_ERAD2B
   YDR367W_misf -> YDR367W_misf_G1  (endoplasmic reticulum)

5975. YDR367W_ER no real function3 (YDR367W_ERAD3B)
   YDR367W_misf_G1 -> YDR367W_misf_G2  (endoplasmic reticulum)

5976. YDR367W_ER no real function4 (YDR367W_ERAD4B)
   YDR367W_misf_G2 -> YDR367W_misf_G3  (endoplasmic reticulum)

5977. YDR367W_GPImisfoldII (YDR367W_ERAD5B)
   YDR367W_misf_G3 -> YDR367W_misf_G4  (endoplasmic reticulum)

5978. YDR367W_Survaliancecplx formation of misfoled protein_Yos9p_Hrd3p_Hrd1p_Usa1p_Der1p (YDR367W_ERADL_sec_Cue1p_Ubc6p_Ubc7p_Yos9p_Hrd1p_Hrd3p_Der1p_Usa1p_complex)
   YDR367W_misf_G4 -> YDR367W_misf_G5  (endoplasmic reticulum)

5979. YDR367W_cycle_accumulation
   YDR367W_misf -> YDR367W_misf2  (endoplasmic reticulum)

5980. YDR367W cycle accumulation sec acc kar2p complex (YDR367W_cycle_accumulation_sec_acc_Kar2p_complex)
   60 H2O + 60 ATP + YDR367W_misf2 -> 60 H+ + 60 phosphate + 60 ADP + YDR367W_misfolding_acc  (endoplasmic reticulum)

5981. YDR367W ERAD sec Dsk2p Rad23p Uba1p complex (YDR367W_ERAD7C_sec_Dsk2p_Rad23p_Uba1p_complex)
   YDR367W_misf_G6 -> YDR367W_misfolding  (cytoplasm)

5982. YDR367W_degradation_misfolding_c
   YDR367W_misfolding -> YDR367W_subunit  (cytoplasm)

5983. r_YDR367W_subunit_degradation
   260 H2O + 260 ATP + YDR367W_subunit -> 260 H+ + 260 phosphate + 8 L-glutamate + 3 L-methionine + 8 L-alanine + 9 L-glutamine + 260 ADP + 8 L-aspartate + 9 L-glycine + 4 L-arginine + 10 L-asparagine + 14 L-serine + 5 L-cysteine + 4 L-histidine + 19 L-isoleucine + 5 L-proline + 16 L-threonine + 6 L-tryptophan + 9 L-tyrosine + 28 L-leucine + 12 L-lysine + 14 L-phenylalanine + 10 L-valine  (cytoplasm)

5984. YDR367W_COPII_TransM_ERGL1B_sec_Sec12p_Sar1p_Sec23p_Sec24p_Bet1p_Bos1p_complex Pre budding complex forming for soluble proteins (YDR367W_COPII_TransM_ERGL1B_sec_Sec12p_Sar1p_Sec23p_Sec24p_Bet1p_Bos1p_complex)
   H2O + GTP + YDR367W -> H+ + phosphate + GDP + YDR367W_COP_coated  (endoplasmic reticulum)

5985. YDR367W Mature (YDR367W_Mature)
   YDR367W -> YDR367W_mature  (Golgi)

5986. YDR371W_degradation_misfolding_c
   YDR371W_misfolding -> YDR371W_subunit  (cytoplasm)

5987. r_YDR371W_subunit_degradation
   620 H2O + 620 ATP + YDR371W_subunit -> 620 H+ + 620 phosphate + 27 L-glutamate + 10 L-methionine + 15 L-alanine + 12 L-glutamine + 620 ADP + 30 L-aspartate + 34 L-glycine + 17 L-arginine + 41 L-asparagine + 42 L-serine + 4 L-cysteine + 13 L-histidine + 34 L-isoleucine + 16 L-proline + 17 L-threonine + 9 L-tryptophan + 28 L-tyrosine + 35 L-leucine + 42 L-lysine + 32 L-phenylalanine + 20 L-valine  (cytoplasm)

5988. YDR371W M8 GLNG Golgi N linked glycosylation I sec Och1p complex (YDR371W_GLNG_Golgi_N_linked_glycosylation_I_sec_Och1p_complex)
   4 GDP-alpha-D-mannose + YDR371W_M8 -> 4 GDP + YDR371W_M8_GNG_G1  (Golgi)

5989. YDR371W M8 GLNG Golgi N linked glycosylation II sec MPOLI complex (YDR371W_GLNG_Golgi_N_linked_glycosylation_II_sec_MPOLI_complex)
   36 GDP-alpha-D-mannose + YDR371W_M8_GNG_G1 -> 36 GDP + YDR371W_M8_GNG_G2  (Golgi)

5990. YDR371W M8 GLNG Golgi N linked glycosylation III sec MPoLII complex (YDR371W_GLNG_Golgi_N_linked_glycosylation_III_sec_MPoLII_complex)
   120 GDP-alpha-D-mannose + YDR371W_M8_GNG_G2 -> 120 GDP + YDR371W_M8_GNG_G3  (Golgi)

5991. YDR371W M8 GLNG Golgi N linked glycosylation II sec Mnn1p Mnn2p Mnn5p complex (YDR371W_GLNG_Golgi_N_linked_glycosylation_II_sec_Mnn1p_Mnn2p_Mnn5p_complex)
   4 GDP-alpha-D-mannose + YDR371W_M8_GNG_G3 -> 4 GDP + YDR371W_M8_GNG_G4  (Golgi)

5992. YDR371W_M8_GNG_G4 Mature (YDR371W_Mature)
   YDR371W_M8_GNG_G4 -> YDR371W_M8_GNG_G4_mature  (Golgi)

5993. YDR373W ERAD misfold sec Kar2p complex (YDR373W_misfold_ERAD_sec_Kar2p_complex)
   5 H2O + 5 ATP + YDR373W -> 5 H+ + 5 phosphate + 5 ADP + YDR373W_misf  (endoplasmic reticulum)

5994. YDR373W_ERAD2B
   YDR373W_misf -> YDR373W_misf_G1  (endoplasmic reticulum)

5995. YDR373W_ER no real function3 (YDR373W_ERAD3B)
   YDR373W_misf_G1 -> YDR373W_misf_G2  (endoplasmic reticulum)

5996. YDR373W_ER no real function4 (YDR373W_ERAD4B)
   YDR373W_misf_G2 -> YDR373W_misf_G3  (endoplasmic reticulum)

5997. YDR373W_GPImisfoldII (YDR373W_ERAD5B)
   YDR373W_misf_G3 -> YDR373W_misf_G4  (endoplasmic reticulum)

5998. YDR373W_Survaliancecplx formation of misfoled protein_Yos9p_Hrd3p_Hrd1p_Usa1p_Der1p (YDR373W_ERADL_sec_Cue1p_Ubc6p_Ubc7p_Yos9p_Hrd1p_Hrd3p_Der1p_Usa1p_complex)
   YDR373W_misf_G4 -> YDR373W_misf_G5  (endoplasmic reticulum)

5999. YDR373W_cycle_accumulation
   YDR373W_misf -> YDR373W_misf2  (endoplasmic reticulum)

6000. YDR373W cycle accumulation sec acc kar2p complex (YDR373W_cycle_accumulation_sec_acc_Kar2p_complex)
   50 H2O + 50 ATP + YDR373W_misf2 -> 50 H+ + 50 phosphate + 50 ADP + YDR373W_misfolding_acc  (endoplasmic reticulum)

6001. YDR373W ERAD sec Dsk2p Rad23p Uba1p complex (YDR373W_ERAD7C_sec_Dsk2p_Rad23p_Uba1p_complex)
   YDR373W_misf_G6 -> YDR373W_misfolding  (cytoplasm)

6002. YDR373W_degradation_misfolding_c
   YDR373W_misfolding -> YDR373W_subunit  (cytoplasm)

6003. r_YDR373W_subunit_degradation
   247 H2O + 247 ATP + YDR373W_subunit -> 247 H+ + 247 phosphate + 15 L-glutamate + 8 L-methionine + 7 L-alanine + 5 L-glutamine + 247 ADP + 17 L-aspartate + 12 L-glycine + 7 L-arginine + 7 L-asparagine + 12 L-serine + 2 L-cysteine + 4 L-histidine + 11 L-isoleucine + 5 L-proline + 13 L-threonine + 2 L-tryptophan + 7 L-tyrosine + 18 L-leucine + 15 L-lysine + 16 L-phenylalanine + 8 L-valine  (cytoplasm)

6004. YDR373W_s_COPII_normal_ERGL1A_sec_Sec12p_Sar1p_Sec23p_Sec24p_Erv29p_Bet1p_Bos1p_complex Pre budding complex forming for soluble proteins (YDR373W_COPII_normal_ERGL1A_sec_Sec12p_Sar1p_Sec23p_Sec24p_Erv29p_Bet1p_Bos1p_complex)
   H2O + GTP + YDR373W -> H+ + phosphate + GDP + YDR373W_COP_coated  (endoplasmic reticulum)

6005. YDR373W Mature (YDR373W_Mature)
   YDR373W -> YDR373W_mature  (Golgi)

6006. YDR376W folding into m (YDR376W_folding_m)
   YDR376W_peptide -> YDR376W_folding  (mitochondrion)

6007. YDR376W Misfolding (YDR376W_misfold_m)
   YDR376W_folding -> YDR376W_misfolding  (mitochondrion)

6008. YDR376W Misfolding (YDR376W_degradation_misfolding_m)
   YDR376W_misfolding -> YDR376W_subunit  (mitochondrion)